Citrate cycle (TCA cycle) in Helicobacter pylori BM012S
Subsystem of 1407463.3 (emmamglass/PATHGENN), a genome-scale metabolic model of Helicobacter pylori BM012S. It holds 7 reactions and 8 genes.
The model file names no subsystems; reactions are grouped by the subsystem or pathway that their identifiers have in BiGG, VMH, KEGG or MetaCyc, so a group may be only a fragment of its pathway.
Gene identifiers with a prefix, such as heb:U063_0027, appear to be sequence matches in KEGG and can belong to other species.

1. Citrate Synthase, EC 2.3.3.1, 2.3.3.16, 2.3.3.3
   Oxaloacetate + H2O + Acetyl-CoA -> Citrate + CoA + H+  (cytosol)
   Genes: heb:U063_0027

2. Aconitate Hydratase, EC 4.2.1.3, 4.2.1.4
   Citrate <-> H2O + cis-Aconitate  (cytosol)
   Genes: heb:U063_1084

3. Aconitate Hydratase, Cytoplasmic, Putative / Citrate Hydro-Lyase/Aconitase, Putative, EC 4.2.1.3
   cis-Aconitate + H2O <-> Isocitrate  (cytosol)
   Genes: heb:U063_1084

4. Isocitrate:Nadp+ Oxidoreductase, EC 1.1.1.42
   NADP + Isocitrate <-> NADPH + H+ + Oxalosuccinate  (cytosol)
   Genes: heb:U063_0028

5. IDH (ambiguous), EC 1.1.1.42, 4.1.1.-
   Oxalosuccinate + H+ -> 2-Oxoglutarate + CO2  (cytosol)
   Genes: heb:U063_0028

6. Complex_II, EC 1.3.5.1
   Succinate + Q <-> Fumarate + QH2  (cytosol)
   Genes: hpb:HELPY_0194 or hhe:HH_1813 or heb:U063_0533 or heb:U063_0532

7. Fumarate Hydratase, EC 4.2.1.2
   L-Malate <-> H2O + Fumarate  (cytosol)
   Genes: heb:U063_0283